TRUNC_100 (petemeng/metagenomics-best-practices): mycobactin biosynthesis
Organism: an organism or community that the file does not name
5 reactions and 5 genes.

1. Malonyl-CoA:[acyl-carrier-protein] S-malonyltransferase, EC 2.3.1.85, 2.3.1.86
   Malonyl-CoA + ACP -> CoA + Malonyl-acyl-carrierprotein-  (cytosol)
   Genes: TRUNC_100__k141_30242_2 or TRUNC_100__k141_31794_20 or TRUNC_100__k141_45374_16 or TRUNC_100__k141_45374_28 or TRUNC_100__k141_56029_38

2. myristate-[acyl-carrier-protein] ligase, EC 6.2.1.20
   ATP + ACP + Myristic acid -> H+ + AMP + PPi + Myristoyl-ACP  (cytosol)
   Genes: TRUNC_100__k141_30242_2

3. laurate-[acyl-carrier-protein] ligase, EC 6.2.1.20
   ATP + ACP + ddca -> H+ + AMP + PPi + Dodecanoyl-ACP  (cytosol)
   Genes: TRUNC_100__k141_30242_2

4. acyl-[acyl-carrier-protein] synthetase  (n-C10:0), EC 6.2.1.20
   ATP + ACP + Decanoate -> H+ + AMP + PPi + Decanoyl-ACP  (cytosol)
   Genes: TRUNC_100__k141_30242_2

5. acyl-[acyl-carrier-protein] synthetase  (n-C8:0), EC 6.2.1.20
   ATP + ACP + octanoate -> H+ + AMP + PPi + Octanoyl-ACP  (cytosol)
   Genes: TRUNC_100__k141_30242_2

Genes: TRUNC_100__k141_30242_2, TRUNC_100__k141_31794_20, TRUNC_100__k141_45374_16, TRUNC_100__k141_45374_28, TRUNC_100__k141_56029_38